Glycerolipid metabolism in an organism or community that the file does not name
Subsystem of GCF_022693435.1 (pascalaldo/bigg_models_data), a genome-scale metabolic model of an organism or community that the file does not name. It holds 3 reactions and 3 genes.
The model file names no subsystems; reactions are grouped by the subsystem or pathway that their identifiers have in BiGG, VMH, KEGG or MetaCyc, so a group may be only a fragment of its pathway.

reaction | equation | compartment | EC | gene rule | PMID
ALCD19y: Alcohol dehydrogenase  glycerol  NADP | D-Glyceraldehyde + H+ + NADPH <-> Glycerol + NADP+ | cytosol | 1.1.1.2, 1.1.1.21, 1.1.1.372, 1.1.1.72 | CLOINNGCF_022693435_09400 | -
DHAK: Dihydroxyacetone kinase | ATP + Dihydroxyacetone -> ADP + Dihydroxyacetone phosphate + H+ | cytosol | 2.7.1.29 | CLOINNGCF_022693435_18790 | -
GLYALDDr: D-Glyceraldehyde dehydrogenase | D-Glyceraldehyde + H2O + NAD+ -> (R)-Glycerate + 2 H+ + NADH | cytosol | 1.2.1.3 | CLOINNGCF_022693435_14945 | -